Lactobacillus sakei subsp. sakei DSM 20017 = JCM 1157 strain LT-13 (Tjmoutinho/Lactobacillus): Cysteine and methionine metabolism
Organism: Latilactobacillus sakei subsp. sakei DSM 20017 = JCM 1157
5 reactions and 5 genes.
The model file names no subsystems; reactions are grouped by the subsystem or pathway that their identifiers have in BiGG, VMH, KEGG or MetaCyc, so a group may be only a fragment of its pathway.

1. Methylthioadenosine methylthioribohydrolase, EC 3.2.2.16, 3.2.2.9
   H2O + 5-Methylthioadenosine <-> Adenine + 5-Methylthio-D-ribose  (cytosol)
   Genes: 1423833_._5_._peg_._1641 and 1423833_._5_._peg_._1641

2. S-Adenosyl-L-homocysteine homocysteinylribohydrolase, EC 3.2.2.9
   H2O + S-Adenosyl-homocysteine <-> Adenine + S-Ribosylhomocysteine  (cytosol)
   Genes: 1423833_._5_._peg_._1641 and 1423833_._5_._peg_._1641

3. ATP:L-methionine S-adenosyltransferase, EC 2.5.1.6
   H2O + ATP + L-Methionine -> Phosphate + PPi + S-Adenosyl-L-methionine + H+  (cytosol)
   Genes: 1423833_._5_._peg_._1937

4. 3-Mercaptolactate:NAD+ oxidoreductase, EC 1.1.1.27
   NAD + 3-Mercaptolactate <-> NADH + H+ + Mercaptopyruvate  (cytosol)
   Genes: 1423833_._5_._peg_._24 or 1423833_._5_._peg_._825

5. S-Adenosyl-L-homocysteine hydrolase, EC 3.3.1.1
   H2O + S-Adenosyl-homocysteine <-> Homocysteine + Adenosine  (cytosol)
   Genes: 1423833_._5_._peg_._594